Terpenoid backbone biosynthesis in Gardnerella vaginalis JCP7275
Subsystem of 1261057.4 (emmamglass/Gardnerella_Pangenome), a genome-scale metabolic model of Gardnerella vaginalis JCP7275. It holds 9 reactions and 6 genes.
The model file names no subsystems; reactions are grouped by the subsystem or pathway that their identifiers have in BiGG, VMH, KEGG or MetaCyc, so a group may be only a fragment of its pathway.
The model names genes by KEGG entries, such as gvg:HMPREF0421_21152. These are probably homologs, not this organism's own genes.

- 5-diphosphomevalonate + ATP => Isopentenyldiphosphate + ADP + Phosphate + CO2 in the cytosol. Atp:(R)-5-Diphosphomevalonate Carboxy-Lyase (Adding Atp; Isopentenyl-Diphosphate-Forming) (EC 4.1.1.33), encoded by gvg:HMPREF0421_21152.
- Geranyldiphosphate + Isopentenyldiphosphate => Farnesyldiphosphate + PPi + H+ in the cytosol. (2E,6E)-farnesyl diphosphate synthase (EC 2.5.1.10), encoded by gvg:HMPREF0421_20604.
- Isopentenyldiphosphate + Farnesyldiphosphate => Geranylgeranyl diphosphate + PPi + H+ in the cytosol. Trans,Trans-Farnesyl-Diphosphate:Isopentenyl-Diphosphate Farnesyltranstransferase (EC 2.5.1.29), encoded by gvg:HMPREF0421_20604.
- Isopentenyldiphosphate + DMAPP => PPi + H+ + Geranyldiphosphate in the cytosol. (2E,6E)-farnesyl diphosphate synthetase (EC 2.5.1.1), encoded by gvg:HMPREF0421_20604.
- Isopentenyldiphosphate <=> DMAPP in the cytosol. Isopentenylpyrophosphate Isomerase (EC 5.3.3.2), encoded by piv:NCTC13079_01562.
- trans,trans,cis-Geranylgeranyl diphosphate + 7 Isopentenyldiphosphate => 7 PPi + 7 H+ + Bactoprenyl diphosphate in the cytosol. Di-Trans,Poly-Cis-Decaprenyl-Diphosphate:Isopentenyl-Diphosphate (EC 2.5.1.31), encoded by gvg:HMPREF0421_20508.
- 1-Hydroxy-2-methyl-2-butenyl 4-diphosphate + NADH + H+ => H2O + NAD + DMAPP in the cytosol. (E)-4-hydroxy-3-methylbut-2-en-1-yl diphosphate reductase (EC 1.17.1.2), encoded by tfr:BR63_04245.
- NADPH + H+ + 1-Hydroxy-2-methyl-2-butenyl 4-diphosphate => H2O + NADP + Isopentenyldiphosphate in the cytosol. (E)-4-hydroxy-3-methylbut-2-en-1-yl diphosphate reductase (EC 1.17.1.2), encoded by tfr:BR63_04245.
- 2 NAD + CoA + Mevalonic acid <=> HMG-CoA + 2 NADH + 2 H+ in the cytosol. Hydroxymethylglutaryl-Coa Reductase (EC 1.1.1.88), encoded by gvh:HMPREF9231_0431.

Genes: gvg:HMPREF0421_21152, gvg:HMPREF0421_20604, piv:NCTC13079_01562, tfr:BR63_04245, gvh:HMPREF9231_0431, gvg:HMPREF0421_20508